Glutathione metabolism in Escherichia coli 179550
Subsystem of AGORA2 Escherichia coli 179550, a genome-scale metabolic model of Escherichia coli 179550, version 2.01. It holds 11 reactions and 23 genes.

1. Alanyl Aminopeptidase (Cys-Gly), EC 3.4.11.1, 3.4.11.2, 3.4.11.23, 3.4.13.-, 3.4.13.18
   L-cysteinylglycine + H2O → L-cysteine + Glycine  (cytosol)
   Genes: (WP_001018194.1 or EC179550_RS03160) or EC179550_RS25320 or EC179550_RS15050 or EC179550_RS07285 or EC179550_RS03660 or EC179550_RS06710 or EC179550_RS15705 or (EC179550_RS25775 or EC179550_RS06710)

2. Gamma-Glutamylcysteine Synthetase, EC 6.3.2.2
   ATP + L-cysteine + L-glutamate → ADP + gamma-L-Glutamyl-L-cysteine + H+ + phosphate  (cytosol)
   Genes: EC179550_RS16425 or WP_001130621.1 or WP_000611802.1

3. Glutathione Synthetase, EC 6.3.2.3
   ATP + gamma-L-Glutamyl-L-cysteine + Glycine → ADP + Reduced glutathione + H+ + phosphate  (cytosol)
   Genes: WP_000593273.1 or EC179550_RS17880

4. Glutathione: 15-HPETE oxidoreductase
   15(S)-HPETE(1-) + 2 Reduced glutathione ⇌ Oxidized glutathione + H2O + (15S)-15-Hydroxy-5,8,11-cis-13-trans-eicosatetraenoate  (cytosol)
   Genes: EC179550_RS11610 or WP_001154187.1

5. glutathione disulfide reductase, EC 1.8.1.7
   2 Reduced glutathione + NADP+ ⇌ Oxidized glutathione + H+ + NADPH  (cytosol)
   Genes: EC179550_RS21185 or WP_000160808.1

6. Glutathione Peroxidase, EC 1.11.1.9
   2 Reduced glutathione + Hydrogen peroxide → Oxidized glutathione + 2 H2O  (cytosol)
   Genes: (EC179550_RS11610 or WP_001154187.1) or (WP_001154187.1 or EC179550_RS11610)

7. 5-Oxoproline Amidohydrolase (ATP-Hydrolysing) (Ir), EC 3.5.2.9
   5-oxoprolinate + ATP + 2 H2O → ADP + L-glutamate + H+ + phosphate  (cytosol)
   Genes: WP_000105566.1 or EC179550_RS17825

8. (5-Glutamyl)-peptide:amino-acid 5-glutamyltransferase, EC 2.3.2.2
   L-3-Cyanoalanine + L-glutamate + H+ ⇌ gamma-Glutamyl-beta-cyanoalanine + H2O  (cytosol)
   Genes: WP_001388568.1 or EC179550_RS20880

9. (5-Glutamyl)-peptide:amino-acid 5-glutamyltransferase, EC 2.3.2.2
   L-3-Cyanoalanine + L-glutamate + 2 H+ → gamma-Glutamyl-3-aminopropiononitrile + CO2 + H2O  (cytosol)
   Genes: EC179550_RS20880 or WP_001388568.1

10. Gamma-glutamyltransferase, EC 2.3.2.2
   L-cysteinylglycine + L-glutamate → Reduced glutathione + H2O  (cytosol)
   Genes: WP_001388568.1 or EC179550_RS20880

11. trypanothione:hydroperoxide oxidoreductase
   N1,N8-Bis(glutathionyl)spermidine + Hydroperoxide ⇌ H2O + ROH + Trypanothione disulfide  (cytosol)
   Genes: WP_001068682.1

Genes: WP_001388568.1, EC179550_RS20880, WP_001018194.1, EC179550_RS03160, EC179550_RS25320, EC179550_RS15050, EC179550_RS07285, EC179550_RS03660, EC179550_RS06710, EC179550_RS15705, EC179550_RS25775, EC179550_RS16425, WP_001130621.1, WP_000611802.1, EC179550_RS11610, WP_001154187.1, EC179550_RS21185, WP_000160808.1, WP_000593273.1, EC179550_RS17880, WP_000105566.1, EC179550_RS17825, WP_001068682.1